One subsystem of Path2Models BMID000000140765, a genome-scale metabolic model of Agrobacterium tumefaciens (strain C58 / ATCC 33970): 1 reaction and 2 genes.
The model assigns no subsystems; reactions are grouped by the KEGG pathway of their KEGG reaction, so a group may be only a fragment of its pathway. Arrows are two-way because the pipeline did not curate directions.

reaction | equation | compartment | EC | gene rule | PMID
(5-Glutamyl)-peptide:amino-acid 5-glutamyltransferase | H(+) + an L-amino acid + leukotriene C4 ⇌ 5-L-glutamyl amino acid + leukotriene D4 | intracellular | 2.3.2.2 | ATU_RS22155 [Atu4722] or ggt [Atu5507] | -

Genes: ATU_RS22155, ggt

Subsystem: Arachidonic acid metabolism